Nitrogen metabolism in Pseudomonas fragi A22
Subsystem of AGORA2 Pseudomonas fragi A22, a genome-scale metabolic model of Pseudomonas fragi A22, version 2.01. It holds 3 reactions and 2 genes.
Reactions are grouped by the subsystem they have in other AGORA2 strains.

1. nitric oxide dioxygenase (NODOx), EC 1.14.12.17
   NADH + 2 Nitric oxide + 2 O2 → H+ + NAD+ + 2 Nitrate  (cytoplasm)
   Genes: O5G_RS0101875

2. nitric oxide dioxygenase (NODOy), EC 1.14.12.17
   NADPH + 2 Nitric oxide + 2 O2 → H+ + NADP+ + 2 Nitrate  (cytoplasm)
   Genes: O5G_RS0101875

3. Ureidoglycolate hydrolase (UGLYCH), EC 3.5.3.19
   H2O + 2 H+ + (-)-Ureidoglycolate → CO2 + glyoxylate + 2 Ammonium  (cytoplasm)
   Genes: O5G_RS0111820